Lu2021-Genome scale metabolic models for yeast species of clade Pichiaceae (rpazuki/Organisms-Of-Interest): Folate biosynthesis
Organism: an organism or community that the file does not name
8 reactions and 5 genes.

1. alkaline phosphatase (dihydroneopterin), EC 3.1.3.1, 3.1.3.54, 3.1.7.6
   7,8-dihydroneopterin 3'-triphosphate + 3 H2O => 7,8-dihydroneopterin + 2 H+ + 3 phosphate  (cytoplasm)
   Genes: YDR481C

2. dihydrofolate synthase, EC 6.3.2.12
   7,8-dihydropteroate + ATP + L-glutamate => ADP + dihydrofolic acid + H+ + phosphate  (cytoplasm)
   Genes: YMR113W
   Evidence: PMID 11731153

3. dihydroneopterin aldolase, EC 2.5.1.15, 2.7.6.3, 4.1.2.25
   7,8-dihydroneopterin => 2-amino-6-(hydroxymethyl)-7,8-dihydropteridin-4-ol + glycolaldehyde  (mitochondrion)
   Genes: YNL256W

4. 2-amino-4-hydroxy-6-hydroxymethyldihydropteridine diphosphokinase, EC 2.5.1.15, 2.7.6.3, 4.1.2.25
   2-amino-6-(hydroxymethyl)-7,8-dihydropteridin-4-ol + ATP => (2-amino-4-hydroxy-7,8-dihydropteridin-6-yl)methyl trihydrogen diphosphate + AMP + H+  (mitochondrion)
   Genes: YNL256W

5. dihydropteroate synthase, EC 2.5.1.15, 2.7.6.3, 4.1.2.25
   (2-amino-4-hydroxy-7,8-dihydropteridin-6-yl)methyl trihydrogen diphosphate + 4-aminobenzoate => 7,8-dihydropteroate + diphosphate  (mitochondrion)
   Genes: YNL256W

6. dihydropteroate synthase, EC 2.5.1.15, 2.7.6.3, 4.1.2.25
   2-amino-6-(hydroxymethyl)-7,8-dihydropteridin-4-ol + 4-aminobenzoate => 7,8-dihydropteroate + H2O  (mitochondrion)
   Genes: YNL256W

7. GTP cyclohydrolase II, EC 3.5.4.25
   GTP + 3 H2O => 2,5-diamino-4-hydroxy-6-(5-phosphoribosylamino)pyrimidine + diphosphate + formate + 2 H+  (cytoplasm)
   Genes: YBL033C

8. tetrahydrofolate:L-glutamate gamma-ligase (ADP-forming), EC 6.3.2.17
   ATP + L-glutamate + THF <=> 5,6,7,8-tetrahydrofolyl-L-glutamic acid + ADP + H+ + phosphate  (cytoplasm)
   Genes: YOR241W
   Evidence: PMID 10799479, 21190580